Peptostreptococcaceae_MAG_01_testmultiplegenomes (TheMEMOLab/SalmonMicrobialGenomeAtlas_SMGA): Vitamin B6 metabolism
Organism: an organism or community that the file does not name
5 reactions and 4 genes.
The model file names no subsystems; reactions are grouped by the subsystem or pathway that their identifiers have in BiGG, VMH, KEGG or MetaCyc, so a group may be only a fragment of its pathway.

reaction | equation | compartment | EC | gene rule | PMID
R_rxn00124: ATP pyridoxal 5 phosphotransferase | ATP + Pyridoxal -> H+ + ADP + Pyridoxal 5'-phosphate | cytosol | 2.7.1.35 | Peptostreptococcaceae_MAG_01__testmultiplegenomes.RAST.CDS.681 | -
R_rxn01396: ATP pyridoxine 5 phosphotransferase | ATP + Pyridoxine -> H+ + ADP + Pyridoxine 5'-phosphate | cytosol | 2.7.1.-, 2.7.1.35 | Peptostreptococcaceae_MAG_01__testmultiplegenomes.RAST.CDS.681 | -
R_rxn01807: ATP pyridoxal 5 phosphotransferase | ATP + Pyridoxamine -> H+ + ADP + Pyridoxamine 5'-phosphate | cytosol | 2.7.1.35 | Peptostreptococcaceae_MAG_01__testmultiplegenomes.RAST.CDS.681 | -
R_rxn03445: O Phospho 4 hydroxy L threonine 2 oxoglutarate aminotransferase | 2-Oxoglutarate + O-Phospho-4-hydroxy-L-threonine <-> L-Glutamate + 2-Oxo-3-hydroxy-4-phosphobutanoate | cytosol | 2.6.1.52 | Peptostreptococcaceae_MAG_01__testmultiplegenomes.RAST.CDS.1234 | -
R_rxn05144: Pyridoxal 5 phosphate synthase | L-Glutamine + Glyceraldehyde 3-phosphate + D-Ribulose 5-phosphate -> 3 H2O + H+ + Phosphate + L-Glutamate + Pyridoxal 5'-phosphate | cytosol | - | Peptostreptococcaceae_MAG_01__testmultiplegenomes.RAST.CDS.2197 or Peptostreptococcaceae_MAG_01__testmultiplegenomes.RAST.CDS.2196 | -